Path2Models BMID000000140289: Polyketide sugar unit biosynthesis
Organism: Azoarcus sp. (strain BH72)
4 reactions and 12 genes.
The model assigns no subsystems; reactions are grouped by the KEGG pathway of their KEGG reaction, so a group may be only a fragment of its pathway. Arrows are two-way because the pipeline did not curate directions.

- H(+) + dTDP-4-dehydro-6-deoxy-L-mannose(2-) + NADPH <-> NADP(+) + dTDP-6-deoxy-beta-L-mannose in the intracellular. dTDP-6-deoxy-L-talose:NADP+ 4-oxidoreductase (EC 1.1.1.133, 1.1.1.134), encoded by azo1876 or MetaCyc_GCO7_2122_MONOMER. KEGG R02776, R02777.
- dTDP-4-dehydro-6-deoxy-L-mannose(2-) <-> dTDP-4-dehydro-6-deoxy-alpha-D-glucose in the intracellular. dTDP-4-dehydro-6-deoxy-D-glucose 3,5-epimerase (EC 5.1.3.13), encoded by azo1874 or MetaCyc_GCO7_2120_MONOMER. KEGG R06514.
- H2O + dTDP-4-dehydro-6-deoxy-alpha-D-glucose <-> dTDP-alpha-D-glucose in the intracellular. dTDPglucose 4,6-hydro-lyase (EC 4.2.1.46), encoded by azo0026 or azo1802 or azo1877 or MetaCyc_GCO7_273_MONOMER or MetaCyc_GCO7_2048_MONOMER or MetaCyc_GCO7_2123_MONOMER. KEGG R06513.
- H(+) + diphosphate(3-) + dTDP-alpha-D-glucose <-> H(+) + dTTP(3-) + alpha-D-glucose 1-phosphate(2-) in the intracellular. dTTP:alpha-D-glucose-1-phosphate thymidylyltransferase (EC 2.7.7.24, 2.7.7.33), encoded by azo1875 or MetaCyc_GCO7_2121_MONOMER. KEGG R02328.

Genes: azo1876, MetaCyc_GCO7_2122_MONOMER, azo1874, MetaCyc_GCO7_2120_MONOMER, azo0026, azo1802, azo1877, MetaCyc_GCO7_273_MONOMER, MetaCyc_GCO7_2048_MONOMER, MetaCyc_GCO7_2123_MONOMER, azo1875, MetaCyc_GCO7_2121_MONOMER